SRR9220376.asm1 (Gibbons-Lab/2021_microbiome_course_data): Cell Wall/Membrane/Envelope Metabolism
Organism: an organism or community that the file does not name
3 reactions and 2 genes.
The model file names no subsystems; reactions are grouped by the subsystem or pathway that their identifiers have in BiGG, VMH, KEGG or MetaCyc, so a group may be only a fragment of its pathway.

1. UDP-N-acetylglucosamine diphosphorylase
   N-Acetyl-D-glucosamine 1-phosphate + UTP + H+ -> Diphosphate + UDP-N-acetyl-D-glucosamine  (cytosol)
   Genes: k141_10_177

2. UDP-N-acetylglucosamine 1-carboxyvinyltransferase
   Phosphoenolpyruvate + UDP-N-acetyl-D-glucosamine -> Phosphate + UDP-N-acetyl-3-O-(1-carboxyvinyl)-D-glucosamine  (cytosol)
   Genes: k141_19_24

3. UDP-N-acetylglucosamine-N-acetylmuramyl-(pentapeptide)pyrophosphoryl-undecaprenol N-acetylglucosamine transferase
   Undecaprenyl-diphospho-N-acetylmuramoyl-L-alanyl-gamma-D-glutamyl-L-lysyl-D-alanyl-D-alanine + UDP-N-acetyl-D-glucosamine <-> Undecaprenyl-diphospho-N-acetylmuramoyl-(N-acetylglucosamine)-L-alanyl-gamma-D-glutamyl-L-lysyl-D-alanyl-D-alanine + UDP + H+  (cytosol)